A KEGG organism pathway
Organism: Gimesia panareensis (Prokaryotes > Bacteria > Planctomycetota > Gimesia)
Projected from a reference pathway through KEGG orthologs, so not all of it need apply to this organism.

## Reaction sequence 1 (genes listed for only part of it)
(1) Nitrate => Nitrite. Reaction R00798 or R09497 or R03071. No gene is listed for this step.
(2) Nitrite => Ammonia. Ammonia + 3 NAD+ + 2 H2O <=> Nitrite + 3 NADH + 3 H+ (R00787, EC 1.7.1.15). Catalysed by nitrite reductase (NADH) large subunit: nasD (Pan110_28890). Alternatively: Ammonia + 2 H2O + 6 Ferricytochrome c <=> Nitrite + 6 Ferrocytochrome c + 6 H+ (R05712, EC 1.7.2.2). Catalysed by nitrite reductase (cytochrome c-552): nrfA (Pan110_52160); cytochrome c nitrite reductase small subunit: nrfH (Pan110_52150).

This pathway is Nitrogen cycle - Gimesia panareensis.
KEGG pathway gpn01310
Class: Pathway map
